Transport in Saccharomyces cerevisiae S288C (part 4 of 35)
Subsystem of ecYeastGEM_batch (CellFactory-ecYeastGEM) (daiki-ida/FastKnock), a genome-scale metabolic model of Saccharomyces cerevisiae S288C. It holds 4745 reactions and 582 genes.
The model file names no subsystems; reactions are grouped by the subsystem or pathway that their identifiers have in BiGG, VMH, KEGG or MetaCyc, so a group may be only a fragment of its pathway.

reaction | equation | compartment | EC | gene rule | PMID
phosphatidate (1-18:1, 2-16:1) transport, ER membrane-mitochondrial membrane | phosphatidate (1-18:1, 2-16:1) [endoplasmic reticulum membrane] => phosphatidate (1-18:1, 2-16:1) [mitochondrial membrane] | several | - | - | -
phosphatidate (1-18:1, 2-16:1) transport, ER membrane-mitochondrial membrane (reversible) | phosphatidate (1-18:1, 2-16:1) [mitochondrial membrane] => phosphatidate (1-18:1, 2-16:1) [endoplasmic reticulum membrane] | several | - | - | -
phosphatidate (1-18:1, 2-16:1) transport, ER membrane-Golgi membrane | phosphatidate (1-18:1, 2-16:1) [endoplasmic reticulum membrane] => phosphatidate (1-18:1, 2-16:1) [Golgi membrane] | several | - | - | -
phosphatidate (1-18:1, 2-16:1) transport, ER membrane-Golgi membrane (reversible) | phosphatidate (1-18:1, 2-16:1) [Golgi membrane] => phosphatidate (1-18:1, 2-16:1) [endoplasmic reticulum membrane] | several | - | - | -
phosphatidate (1-18:1, 2-16:1) transport, ER membrane-vacuolar membrane | phosphatidate (1-18:1, 2-16:1) [endoplasmic reticulum membrane] => phosphatidate (1-18:1, 2-16:1) [vacuolar membrane] | several | - | - | -
phosphatidate (1-18:1, 2-16:1) transport, ER membrane-vacuolar membrane (reversible) | phosphatidate (1-18:1, 2-16:1) [vacuolar membrane] => phosphatidate (1-18:1, 2-16:1) [endoplasmic reticulum membrane] | several | - | - | -
phosphatidate (1-18:1, 2-16:1) [endoplasmic reticulum membrane] SLIME rxn | phosphatidate (1-18:1, 2-16:1) [endoplasmic reticulum membrane] => 0.672924 phosphatidate backbone [endoplasmic reticulum membrane] + 0.254413 C16:1 chain [cytoplasm] + 0.282467 C18:1 chain [cytoplasm] | several | - | - | -
phosphatidate (1-18:1, 2-16:1) transport, cell envelope-ER membrane (reversible) | phosphatidate (1-18:1, 2-16:1) [endoplasmic reticulum membrane] => phosphatidate (1-18:1, 2-16:1) [cell envelope] | several | - | - | -
phosphatidate (1-18:1, 2-16:1) transport, cell envelope-ER membrane | phosphatidate (1-18:1, 2-16:1) [cell envelope] => phosphatidate (1-18:1, 2-16:1) [endoplasmic reticulum membrane] | several | - | - | -
PA phosphatase (1-18:1, 2-16:1), ER membrane (No1) | H2O [endoplasmic reticulum membrane] + phosphatidate (1-18:1, 2-16:1) [endoplasmic reticulum membrane] + 2.4002e-05 prot_P32567 [cytoplasm] => phosphate [endoplasmic reticulum membrane] + diglyceride (1-18:1, 2-16:1) [endoplasmic reticulum membrane] | several | - | PAH1 [YMR165C] | -
ethanolaminephosphotransferase (1-18:1, 2-16:1), ER membrane (No1) | diglyceride (1-18:1, 2-16:1) [endoplasmic reticulum membrane] + CDP-ethanolamine [endoplasmic reticulum membrane] + 0.0046975 prot_P22140 [cytoplasm] => H+ [endoplasmic reticulum membrane] + CMP [endoplasmic reticulum membrane] + phosphatidylethanolamine (1-18:1, 2-16:1) [endoplasmic reticulum membrane] | several | - | EPT1 [YHR123W] | -
phosphatidylethanolamine (1-18:1, 2-16:1) [endoplasmic reticulum membrane] SLIME rxn | phosphatidylethanolamine (1-18:1, 2-16:1) [endoplasmic reticulum membrane] => 0.715992 phosphatidylethanolamine backbone [endoplasmic reticulum membrane] + 0.254413 C16:1 chain [cytoplasm] + 0.282467 C18:1 chain [cytoplasm] | several | - | - | -
phosphatidylethanolamine (1-18:1, 2-16:1) transport, ER membrane-lipid particle | phosphatidylethanolamine (1-18:1, 2-16:1) [endoplasmic reticulum membrane] => phosphatidylethanolamine (1-18:1, 2-16:1) [lipid particle] | several | - | - | -
phosphatidylethanolamine (1-18:1, 2-16:1) transport, ER membrane-lipid particle (reversible) | phosphatidylethanolamine (1-18:1, 2-16:1) [lipid particle] => phosphatidylethanolamine (1-18:1, 2-16:1) [endoplasmic reticulum membrane] | several | - | - | -
phosphatidylethanolamine (1-18:1, 2-16:1) transport, mitochondrial membrane-ER membrane (reversible) | phosphatidylethanolamine (1-18:1, 2-16:1) [endoplasmic reticulum membrane] => phosphatidylethanolamine (1-18:1, 2-16:1) [mitochondrial membrane] | several | - | - | -
phosphatidylethanolamine (1-18:1, 2-16:1) transport, mitochondrial membrane-ER membrane | phosphatidylethanolamine (1-18:1, 2-16:1) [mitochondrial membrane] => phosphatidylethanolamine (1-18:1, 2-16:1) [endoplasmic reticulum membrane] | several | - | - | -
phosphatidylethanolamine (1-18:1, 2-16:1) transport, vacuolar membrane-ER membrane (reversible) | phosphatidylethanolamine (1-18:1, 2-16:1) [endoplasmic reticulum membrane] => phosphatidylethanolamine (1-18:1, 2-16:1) [vacuolar membrane] | several | - | - | -
phosphatidylethanolamine (1-18:1, 2-16:1) transport, vacuolar membrane-ER membrane | phosphatidylethanolamine (1-18:1, 2-16:1) [vacuolar membrane] => phosphatidylethanolamine (1-18:1, 2-16:1) [endoplasmic reticulum membrane] | several | - | - | -
PE (1-18:1, 2-16:1) diacylglycerol (1-18:1, 2-16:1) acyltransferase, ER membrane (No1) | diglyceride (1-18:1, 2-16:1) [endoplasmic reticulum membrane] + phosphatidylethanolamine (1-18:1, 2-16:1) [endoplasmic reticulum membrane] + 0.080221 prot_P40345 [cytoplasm] => triglyceride (1-18:1, 2-16:1, 3-16:1) [endoplasmic reticulum membrane] + 1-acylglycerophosphoethanolamine (18:1) [endoplasmic reticulum membrane] | several | - | LRO1 [YNR008W] | -
triglyceride (1-18:1, 2-16:1, 3-16:1) [endoplasmic reticulum membrane] SLIME rxn | triglyceride (1-18:1, 2-16:1, 3-16:1) [endoplasmic reticulum membrane] => 0.829342 triglyceride backbone [endoplasmic reticulum membrane] + 0.508826 C16:1 chain [cytoplasm] + 0.282467 C18:1 chain [cytoplasm] | several | - | - | -
TAG (1-18:1, 2-16:1, 3-16:1) transport, ER membrane-lipid particle | triglyceride (1-18:1, 2-16:1, 3-16:1) [endoplasmic reticulum membrane] => triglyceride (1-18:1, 2-16:1, 3-16:1) [lipid particle] | several | - | - | -
TAG (1-18:1, 2-16:1, 3-16:1) transport, ER membrane-lipid particle (reversible) | triglyceride (1-18:1, 2-16:1, 3-16:1) [lipid particle] => triglyceride (1-18:1, 2-16:1, 3-16:1) [endoplasmic reticulum membrane] | several | - | - | -
PE (1-16:0, 2-16:1) diacylglycerol (1-18:1, 2-16:1) acyltransferase, ER membrane (reversible) (No1) | triglyceride (1-18:1, 2-16:1, 3-16:1) [endoplasmic reticulum membrane] + 1-acylglycerophosphoethanolamine (16:0) [endoplasmic reticulum membrane] + 0.080221 prot_P40345 [cytoplasm] => diglyceride (1-18:1, 2-16:1) [endoplasmic reticulum membrane] + phosphatidylethanolamine (1-16:0, 2-16:1) [endoplasmic reticulum membrane] | several | - | LRO1 [YNR008W] | -
PE (1-16:0, 2-16:1) diacylglycerol (1-18:1, 2-16:1) acyltransferase, ER membrane (No1) | diglyceride (1-18:1, 2-16:1) [endoplasmic reticulum membrane] + phosphatidylethanolamine (1-16:0, 2-16:1) [endoplasmic reticulum membrane] + 0.080221 prot_P40345 [cytoplasm] => triglyceride (1-18:1, 2-16:1, 3-16:1) [endoplasmic reticulum membrane] + 1-acylglycerophosphoethanolamine (16:0) [endoplasmic reticulum membrane] | several | - | LRO1 [YNR008W] | -
PE (1-16:1, 2-16:1) diacylglycerol (1-18:1, 2-16:1) acyltransferase, ER membrane (reversible) (No1) | triglyceride (1-18:1, 2-16:1, 3-16:1) [endoplasmic reticulum membrane] + 1-acylglycerophosphoethanolamine (16:1) [endoplasmic reticulum membrane] + 0.080221 prot_P40345 [cytoplasm] => diglyceride (1-18:1, 2-16:1) [endoplasmic reticulum membrane] + phosphatidylethanolamine (1-16:1, 2-16:1) [endoplasmic reticulum membrane] | several | - | LRO1 [YNR008W] | -
PE (1-16:1, 2-16:1) diacylglycerol (1-18:1, 2-16:1) acyltransferase, ER membrane (No1) | diglyceride (1-18:1, 2-16:1) [endoplasmic reticulum membrane] + phosphatidylethanolamine (1-16:1, 2-16:1) [endoplasmic reticulum membrane] + 0.080221 prot_P40345 [cytoplasm] => triglyceride (1-18:1, 2-16:1, 3-16:1) [endoplasmic reticulum membrane] + 1-acylglycerophosphoethanolamine (16:1) [endoplasmic reticulum membrane] | several | - | LRO1 [YNR008W] | -
PE (1-18:0, 2-16:1) diacylglycerol (1-18:1, 2-16:1) acyltransferase, ER membrane (reversible) (No1) | triglyceride (1-18:1, 2-16:1, 3-16:1) [endoplasmic reticulum membrane] + 1-acylglycerophosphoethanolamine (18:0) [endoplasmic reticulum membrane] + 0.080221 prot_P40345 [cytoplasm] => diglyceride (1-18:1, 2-16:1) [endoplasmic reticulum membrane] + phosphatidylethanolamine (1-18:0, 2-16:1) [endoplasmic reticulum membrane] | several | - | LRO1 [YNR008W] | -
PE (1-18:0, 2-16:1) diacylglycerol (1-18:1, 2-16:1) acyltransferase, ER membrane (No1) | diglyceride (1-18:1, 2-16:1) [endoplasmic reticulum membrane] + phosphatidylethanolamine (1-18:0, 2-16:1) [endoplasmic reticulum membrane] + 0.080221 prot_P40345 [cytoplasm] => triglyceride (1-18:1, 2-16:1, 3-16:1) [endoplasmic reticulum membrane] + 1-acylglycerophosphoethanolamine (18:0) [endoplasmic reticulum membrane] | several | - | LRO1 [YNR008W] | -
PE (1-18:1, 2-16:1) diacylglycerol (1-18:1, 2-16:1) acyltransferase, ER membrane (reversible) (No1) | triglyceride (1-18:1, 2-16:1, 3-16:1) [endoplasmic reticulum membrane] + 1-acylglycerophosphoethanolamine (18:1) [endoplasmic reticulum membrane] + 0.080221 prot_P40345 [cytoplasm] => diglyceride (1-18:1, 2-16:1) [endoplasmic reticulum membrane] + phosphatidylethanolamine (1-18:1, 2-16:1) [endoplasmic reticulum membrane] | several | - | LRO1 [YNR008W] | -
PE (1-16:0, 2-18:1) diacylglycerol (1-18:1, 2-16:1) acyltransferase, ER membrane (No1) | diglyceride (1-18:1, 2-16:1) [endoplasmic reticulum membrane] + phosphatidylethanolamine (1-16:0, 2-18:1) [endoplasmic reticulum membrane] + 0.080221 prot_P40345 [cytoplasm] => triglyceride (1-18:1, 2-16:1, 3-18:1) [endoplasmic reticulum membrane] + 1-acylglycerophosphoethanolamine (16:0) [endoplasmic reticulum membrane] | several | - | LRO1 [YNR008W] | -
PE (1-16:1, 2-18:1) diacylglycerol (1-18:1, 2-16:1) acyltransferase, ER membrane (reversible) (No1) | triglyceride (1-18:1, 2-16:1, 3-18:1) [endoplasmic reticulum membrane] + 1-acylglycerophosphoethanolamine (16:1) [endoplasmic reticulum membrane] + 0.080221 prot_P40345 [cytoplasm] => diglyceride (1-18:1, 2-16:1) [endoplasmic reticulum membrane] + phosphatidylethanolamine (1-16:1, 2-18:1) [endoplasmic reticulum membrane] | several | - | LRO1 [YNR008W] | -
PE (1-16:1, 2-18:1) diacylglycerol (1-18:1, 2-16:1) acyltransferase, ER membrane (No1) | diglyceride (1-18:1, 2-16:1) [endoplasmic reticulum membrane] + phosphatidylethanolamine (1-16:1, 2-18:1) [endoplasmic reticulum membrane] + 0.080221 prot_P40345 [cytoplasm] => triglyceride (1-18:1, 2-16:1, 3-18:1) [endoplasmic reticulum membrane] + 1-acylglycerophosphoethanolamine (16:1) [endoplasmic reticulum membrane] | several | - | LRO1 [YNR008W] | -
PE (1-18:0, 2-18:1) diacylglycerol (1-18:1, 2-16:1) acyltransferase, ER membrane (reversible) (No1) | triglyceride (1-18:1, 2-16:1, 3-18:1) [endoplasmic reticulum membrane] + 1-acylglycerophosphoethanolamine (18:0) [endoplasmic reticulum membrane] + 0.080221 prot_P40345 [cytoplasm] => diglyceride (1-18:1, 2-16:1) [endoplasmic reticulum membrane] + phosphatidylethanolamine (1-18:0, 2-18:1) [endoplasmic reticulum membrane] | several | - | LRO1 [YNR008W] | -
PE (1-18:0, 2-18:1) diacylglycerol (1-18:1, 2-16:1) acyltransferase, ER membrane (No1) | diglyceride (1-18:1, 2-16:1) [endoplasmic reticulum membrane] + phosphatidylethanolamine (1-18:0, 2-18:1) [endoplasmic reticulum membrane] + 0.080221 prot_P40345 [cytoplasm] => triglyceride (1-18:1, 2-16:1, 3-18:1) [endoplasmic reticulum membrane] + 1-acylglycerophosphoethanolamine (18:0) [endoplasmic reticulum membrane] | several | - | LRO1 [YNR008W] | -
PE (1-18:1, 2-18:1) diacylglycerol (1-18:1, 2-16:1) acyltransferase, ER membrane (reversible) (No1) | triglyceride (1-18:1, 2-16:1, 3-18:1) [endoplasmic reticulum membrane] + 1-acylglycerophosphoethanolamine (18:1) [endoplasmic reticulum membrane] + 0.080221 prot_P40345 [cytoplasm] => diglyceride (1-18:1, 2-16:1) [endoplasmic reticulum membrane] + phosphatidylethanolamine (1-18:1, 2-18:1) [endoplasmic reticulum membrane] | several | - | LRO1 [YNR008W] | -
PE (1-18:1, 2-18:1) diacylglycerol (1-18:1, 2-16:1) acyltransferase, ER membrane (No1) | diglyceride (1-18:1, 2-16:1) [endoplasmic reticulum membrane] + phosphatidylethanolamine (1-18:1, 2-18:1) [endoplasmic reticulum membrane] + 0.080221 prot_P40345 [cytoplasm] => triglyceride (1-18:1, 2-16:1, 3-18:1) [endoplasmic reticulum membrane] + 1-acylglycerophosphoethanolamine (18:1) [endoplasmic reticulum membrane] | several | - | LRO1 [YNR008W] | -
PC (1-16:0, 2-18:1) diacylglycerol (1-18:1, 2-16:1) acyltransferase, ER membrane (reversible) (No1) | triglyceride (1-18:1, 2-16:1, 3-18:1) [endoplasmic reticulum membrane] + 1-acylglycerophosphocholine (16:0) [endoplasmic reticulum membrane] + 0.080221 prot_P40345 [cytoplasm] => diglyceride (1-18:1, 2-16:1) [endoplasmic reticulum membrane] + phosphatidylcholine (1-16:0, 2-18:1) [endoplasmic reticulum membrane] | several | - | LRO1 [YNR008W] | -
PC (1-16:0, 2-16:1) diacylglycerol (1-18:1, 2-16:1) acyltransferase, ER membrane (No1) | diglyceride (1-18:1, 2-16:1) [endoplasmic reticulum membrane] + phosphatidylcholine (1-16:0, 2-16:1) [endoplasmic reticulum membrane] + 0.080221 prot_P40345 [cytoplasm] => triglyceride (1-18:1, 2-16:1, 3-16:1) [endoplasmic reticulum membrane] + 1-acylglycerophosphocholine (16:0) [endoplasmic reticulum membrane] | several | - | LRO1 [YNR008W] | -
PC (1-16:0, 2-16:1) diacylglycerol (1-18:1, 2-16:1) acyltransferase, ER membrane (reversible) (No1) | triglyceride (1-18:1, 2-16:1, 3-16:1) [endoplasmic reticulum membrane] + 1-acylglycerophosphocholine (16:0) [endoplasmic reticulum membrane] + 0.080221 prot_P40345 [cytoplasm] => diglyceride (1-18:1, 2-16:1) [endoplasmic reticulum membrane] + phosphatidylcholine (1-16:0, 2-16:1) [endoplasmic reticulum membrane] | several | - | LRO1 [YNR008W] | -
PC (1-16:1, 2-16:1) diacylglycerol (1-18:1, 2-16:1) acyltransferase, ER membrane (No1) | diglyceride (1-18:1, 2-16:1) [endoplasmic reticulum membrane] + phosphatidylcholine (1-16:1, 2-16:1) [endoplasmic reticulum membrane] + 0.080221 prot_P40345 [cytoplasm] => triglyceride (1-18:1, 2-16:1, 3-16:1) [endoplasmic reticulum membrane] + 1-acylglycerophosphocholine (16:1) [endoplasmic reticulum membrane] | several | - | LRO1 [YNR008W] | -
PC (1-16:1, 2-16:1) diacylglycerol (1-18:1, 2-16:1) acyltransferase, ER membrane (reversible) (No1) | triglyceride (1-18:1, 2-16:1, 3-16:1) [endoplasmic reticulum membrane] + 1-acylglycerophosphocholine (16:1) [endoplasmic reticulum membrane] + 0.080221 prot_P40345 [cytoplasm] => diglyceride (1-18:1, 2-16:1) [endoplasmic reticulum membrane] + phosphatidylcholine (1-16:1, 2-16:1) [endoplasmic reticulum membrane] | several | - | LRO1 [YNR008W] | -
PC (1-18:0, 2-16:1) diacylglycerol (1-18:1, 2-16:1) acyltransferase, ER membrane (No1) | diglyceride (1-18:1, 2-16:1) [endoplasmic reticulum membrane] + phosphatidylcholine (1-18:0, 2-16:1) [endoplasmic reticulum membrane] + 0.080221 prot_P40345 [cytoplasm] => triglyceride (1-18:1, 2-16:1, 3-16:1) [endoplasmic reticulum membrane] + 1-acylglycerophosphocholine (18:0) [endoplasmic reticulum membrane] | several | - | LRO1 [YNR008W] | -
PC (1-18:0, 2-16:1) diacylglycerol (1-18:1, 2-16:1) acyltransferase, ER membrane (reversible) (No1) | triglyceride (1-18:1, 2-16:1, 3-16:1) [endoplasmic reticulum membrane] + 1-acylglycerophosphocholine (18:0) [endoplasmic reticulum membrane] + 0.080221 prot_P40345 [cytoplasm] => diglyceride (1-18:1, 2-16:1) [endoplasmic reticulum membrane] + phosphatidylcholine (1-18:0, 2-16:1) [endoplasmic reticulum membrane] | several | - | LRO1 [YNR008W] | -
PC (1-18:1, 2-16:1) diacylglycerol (1-18:1, 2-16:1) acyltransferase, ER membrane (No1) | diglyceride (1-18:1, 2-16:1) [endoplasmic reticulum membrane] + phosphatidylcholine (1-18:1, 2-16:1) [endoplasmic reticulum membrane] + 0.080221 prot_P40345 [cytoplasm] => triglyceride (1-18:1, 2-16:1, 3-16:1) [endoplasmic reticulum membrane] + 1-acylglycerophosphocholine (18:1) [endoplasmic reticulum membrane] | several | - | LRO1 [YNR008W] | -
PC (1-18:1, 2-16:1) diacylglycerol (1-18:1, 2-16:1) acyltransferase, ER membrane (reversible) (No1) | triglyceride (1-18:1, 2-16:1, 3-16:1) [endoplasmic reticulum membrane] + 1-acylglycerophosphocholine (18:1) [endoplasmic reticulum membrane] + 0.080221 prot_P40345 [cytoplasm] => diglyceride (1-18:1, 2-16:1) [endoplasmic reticulum membrane] + phosphatidylcholine (1-18:1, 2-16:1) [endoplasmic reticulum membrane] | several | - | LRO1 [YNR008W] | -
PC (1-16:0, 2-18:1) diacylglycerol (1-18:1, 2-16:1) acyltransferase, ER membrane (No1) | diglyceride (1-18:1, 2-16:1) [endoplasmic reticulum membrane] + phosphatidylcholine (1-16:0, 2-18:1) [endoplasmic reticulum membrane] + 0.080221 prot_P40345 [cytoplasm] => triglyceride (1-18:1, 2-16:1, 3-18:1) [endoplasmic reticulum membrane] + 1-acylglycerophosphocholine (16:0) [endoplasmic reticulum membrane] | several | - | LRO1 [YNR008W] | -
PC (1-16:1, 2-18:1) diacylglycerol (1-18:1, 2-16:1) acyltransferase, ER membrane (reversible) (No1) | triglyceride (1-18:1, 2-16:1, 3-18:1) [endoplasmic reticulum membrane] + 1-acylglycerophosphocholine (16:1) [endoplasmic reticulum membrane] + 0.080221 prot_P40345 [cytoplasm] => diglyceride (1-18:1, 2-16:1) [endoplasmic reticulum membrane] + phosphatidylcholine (1-16:1, 2-18:1) [endoplasmic reticulum membrane] | several | - | LRO1 [YNR008W] | -
PC (1-16:1, 2-18:1) diacylglycerol (1-18:1, 2-16:1) acyltransferase, ER membrane (No1) | diglyceride (1-18:1, 2-16:1) [endoplasmic reticulum membrane] + phosphatidylcholine (1-16:1, 2-18:1) [endoplasmic reticulum membrane] + 0.080221 prot_P40345 [cytoplasm] => triglyceride (1-18:1, 2-16:1, 3-18:1) [endoplasmic reticulum membrane] + 1-acylglycerophosphocholine (16:1) [endoplasmic reticulum membrane] | several | - | LRO1 [YNR008W] | -
PC (1-18:0, 2-18:1) diacylglycerol (1-18:1, 2-16:1) acyltransferase, ER membrane (reversible) (No1) | triglyceride (1-18:1, 2-16:1, 3-18:1) [endoplasmic reticulum membrane] + 1-acylglycerophosphocholine (18:0) [endoplasmic reticulum membrane] + 0.080221 prot_P40345 [cytoplasm] => diglyceride (1-18:1, 2-16:1) [endoplasmic reticulum membrane] + phosphatidylcholine (1-18:0, 2-18:1) [endoplasmic reticulum membrane] | several | - | LRO1 [YNR008W] | -
PC (1-18:0, 2-18:1) diacylglycerol (1-18:1, 2-16:1) acyltransferase, ER membrane (No1) | diglyceride (1-18:1, 2-16:1) [endoplasmic reticulum membrane] + phosphatidylcholine (1-18:0, 2-18:1) [endoplasmic reticulum membrane] + 0.080221 prot_P40345 [cytoplasm] => triglyceride (1-18:1, 2-16:1, 3-18:1) [endoplasmic reticulum membrane] + 1-acylglycerophosphocholine (18:0) [endoplasmic reticulum membrane] | several | - | LRO1 [YNR008W] | -
PC (1-18:1, 2-18:1) diacylglycerol (1-18:1, 2-16:1) acyltransferase, ER membrane (reversible) (No1) | triglyceride (1-18:1, 2-16:1, 3-18:1) [endoplasmic reticulum membrane] + 1-acylglycerophosphocholine (18:1) [endoplasmic reticulum membrane] + 0.080221 prot_P40345 [cytoplasm] => diglyceride (1-18:1, 2-16:1) [endoplasmic reticulum membrane] + phosphatidylcholine (1-18:1, 2-18:1) [endoplasmic reticulum membrane] | several | - | LRO1 [YNR008W] | -
PC (1-18:1, 2-18:1) diacylglycerol (1-16:0, 2-18:1) acyltransferase, ER membrane (No1) | diglyceride (1-16:0, 2-18:1) [endoplasmic reticulum membrane] + phosphatidylcholine (1-18:1, 2-18:1) [endoplasmic reticulum membrane] + 0.080221 prot_P40345 [cytoplasm] => triglyceride (1-16:0, 2-18:1, 3-18:1) [endoplasmic reticulum membrane] + 1-acylglycerophosphocholine (18:1) [endoplasmic reticulum membrane] | several | - | LRO1 [YNR008W] | -
triglyceride (1-16:0, 2-18:1, 3-18:1) [endoplasmic reticulum membrane] SLIME rxn | triglyceride (1-16:0, 2-18:1, 3-18:1) [endoplasmic reticulum membrane] => 0.859411 triglyceride backbone [endoplasmic reticulum membrane] + 0.256429 C16:0 chain [cytoplasm] + 0.564934 C18:1 chain [cytoplasm] | several | - | - | -
TAG (1-16:0, 2-18:1, 3-18:1) transport, ER membrane-lipid particle | triglyceride (1-16:0, 2-18:1, 3-18:1) [endoplasmic reticulum membrane] => triglyceride (1-16:0, 2-18:1, 3-18:1) [lipid particle] | several | - | - | -
TAG (1-16:0, 2-18:1, 3-18:1) transport, ER membrane-lipid particle (reversible) | triglyceride (1-16:0, 2-18:1, 3-18:1) [lipid particle] => triglyceride (1-16:0, 2-18:1, 3-18:1) [endoplasmic reticulum membrane] | several | - | - | -
PE (1-16:0, 2-18:1) diacylglycerol (1-16:0, 2-18:1) acyltransferase, ER membrane (reversible) (No1) | triglyceride (1-16:0, 2-18:1, 3-18:1) [endoplasmic reticulum membrane] + 1-acylglycerophosphoethanolamine (16:0) [endoplasmic reticulum membrane] + 0.080221 prot_P40345 [cytoplasm] => diglyceride (1-16:0, 2-18:1) [endoplasmic reticulum membrane] + phosphatidylethanolamine (1-16:0, 2-18:1) [endoplasmic reticulum membrane] | several | - | LRO1 [YNR008W] | -
diglyceride (1-16:0, 2-18:1) transport, ER membrane-Golgi membrane | diglyceride (1-16:0, 2-18:1) [endoplasmic reticulum membrane] => diglyceride (1-16:0, 2-18:1) [Golgi membrane] | several | - | - | -
diglyceride (1-16:0, 2-18:1) transport, ER membrane-Golgi membrane (reversible) | diglyceride (1-16:0, 2-18:1) [Golgi membrane] => diglyceride (1-16:0, 2-18:1) [endoplasmic reticulum membrane] | several | - | - | -
diglyceride (1-16:0, 2-18:1) [endoplasmic reticulum membrane] SLIME rxn | diglyceride (1-16:0, 2-18:1) [endoplasmic reticulum membrane] => 0.59496 diglyceride backbone [endoplasmic reticulum membrane] + 0.256429 C16:0 chain [cytoplasm] + 0.282467 C18:1 chain [cytoplasm] | several | - | - | -
diglyceride (1-16:0, 2-18:1) transport, cytoplasm-ER membrane (reversible) | diglyceride (1-16:0, 2-18:1) [endoplasmic reticulum membrane] => diglyceride (1-16:0, 2-18:1) [cytoplasm] | several | - | - | -
diglyceride (1-16:0, 2-18:1) transport, cytoplasm-ER membrane | diglyceride (1-16:0, 2-18:1) [cytoplasm] => diglyceride (1-16:0, 2-18:1) [endoplasmic reticulum membrane] | several | - | - | -
DAG kinase (1-16:0, 2-18:1), ER membrane (No1) | diglyceride (1-16:0, 2-18:1) [endoplasmic reticulum membrane] + CTP [endoplasmic reticulum membrane] + 1.3889e-05 prot_Q12382 [cytoplasm] => H+ [endoplasmic reticulum membrane] + phosphatidate (1-16:0, 2-18:1) [endoplasmic reticulum membrane] + CDP [endoplasmic reticulum membrane] | several | - | DGK1 [YOR311C] | -
phosphatidate (1-16:0, 2-18:1) transport, ER membrane-mitochondrial membrane | phosphatidate (1-16:0, 2-18:1) [endoplasmic reticulum membrane] => phosphatidate (1-16:0, 2-18:1) [mitochondrial membrane] | several | - | - | -
phosphatidate (1-16:0, 2-18:1) transport, ER membrane-mitochondrial membrane (reversible) | phosphatidate (1-16:0, 2-18:1) [mitochondrial membrane] => phosphatidate (1-16:0, 2-18:1) [endoplasmic reticulum membrane] | several | - | - | -
phosphatidate (1-16:0, 2-18:1) transport, ER membrane-Golgi membrane | phosphatidate (1-16:0, 2-18:1) [endoplasmic reticulum membrane] => phosphatidate (1-16:0, 2-18:1) [Golgi membrane] | several | - | - | -
phosphatidate (1-16:0, 2-18:1) transport, ER membrane-Golgi membrane (reversible) | phosphatidate (1-16:0, 2-18:1) [Golgi membrane] => phosphatidate (1-16:0, 2-18:1) [endoplasmic reticulum membrane] | several | - | - | -
phosphatidate (1-16:0, 2-18:1) transport, ER membrane-vacuolar membrane | phosphatidate (1-16:0, 2-18:1) [endoplasmic reticulum membrane] => phosphatidate (1-16:0, 2-18:1) [vacuolar membrane] | several | - | - | -
phosphatidate (1-16:0, 2-18:1) transport, ER membrane-vacuolar membrane (reversible) | phosphatidate (1-16:0, 2-18:1) [vacuolar membrane] => phosphatidate (1-16:0, 2-18:1) [endoplasmic reticulum membrane] | several | - | - | -
phosphatidate (1-16:0, 2-18:1) [endoplasmic reticulum membrane] SLIME rxn | phosphatidate (1-16:0, 2-18:1) [endoplasmic reticulum membrane] => 0.67494 phosphatidate backbone [endoplasmic reticulum membrane] + 0.256429 C16:0 chain [cytoplasm] + 0.282467 C18:1 chain [cytoplasm] | several | - | - | -
phosphatidate (1-16:0, 2-18:1) transport, lipid particle-ER membrane (reversible) | phosphatidate (1-16:0, 2-18:1) [endoplasmic reticulum membrane] => phosphatidate (1-16:0, 2-18:1) [lipid particle] | several | - | - | -
phosphatidate (1-16:0, 2-18:1) transport, lipid particle-ER membrane | phosphatidate (1-16:0, 2-18:1) [lipid particle] => phosphatidate (1-16:0, 2-18:1) [endoplasmic reticulum membrane] | several | - | - | -
phosphatidate (1-16:0, 2-18:1) transport, cell envelope-ER membrane (reversible) | phosphatidate (1-16:0, 2-18:1) [endoplasmic reticulum membrane] => phosphatidate (1-16:0, 2-18:1) [cell envelope] | several | - | - | -
phosphatidate (1-16:0, 2-18:1) transport, cell envelope-ER membrane | phosphatidate (1-16:0, 2-18:1) [cell envelope] => phosphatidate (1-16:0, 2-18:1) [endoplasmic reticulum membrane] | several | - | - | -
PA phosphatase (1-16:0, 2-18:1), ER membrane (No1) | H2O [endoplasmic reticulum membrane] + phosphatidate (1-16:0, 2-18:1) [endoplasmic reticulum membrane] + 2.4002e-05 prot_P32567 [cytoplasm] => phosphate [endoplasmic reticulum membrane] + diglyceride (1-16:0, 2-18:1) [endoplasmic reticulum membrane] | several | - | PAH1 [YMR165C] | -
ethanolaminephosphotransferase (1-16:0, 2-18:1), ER membrane (No1) | diglyceride (1-16:0, 2-18:1) [endoplasmic reticulum membrane] + CDP-ethanolamine [endoplasmic reticulum membrane] + 0.0046975 prot_P22140 [cytoplasm] => H+ [endoplasmic reticulum membrane] + CMP [endoplasmic reticulum membrane] + phosphatidylethanolamine (1-16:0, 2-18:1) [endoplasmic reticulum membrane] | several | - | EPT1 [YHR123W] | -
phosphatidylethanolamine (1-16:0, 2-18:1) [endoplasmic reticulum membrane] SLIME rxn | phosphatidylethanolamine (1-16:0, 2-18:1) [endoplasmic reticulum membrane] => 0.718008 phosphatidylethanolamine backbone [endoplasmic reticulum membrane] + 0.256429 C16:0 chain [cytoplasm] + 0.282467 C18:1 chain [cytoplasm] | several | - | - | -
phosphatidylethanolamine (1-16:0, 2-18:1) transport, ER membrane-lipid particle | phosphatidylethanolamine (1-16:0, 2-18:1) [endoplasmic reticulum membrane] => phosphatidylethanolamine (1-16:0, 2-18:1) [lipid particle] | several | - | - | -
phosphatidylethanolamine (1-16:0, 2-18:1) transport, ER membrane-lipid particle (reversible) | phosphatidylethanolamine (1-16:0, 2-18:1) [lipid particle] => phosphatidylethanolamine (1-16:0, 2-18:1) [endoplasmic reticulum membrane] | several | - | - | -
phosphatidylethanolamine (1-16:0, 2-18:1) transport, mitochondrial membrane-ER membrane (reversible) | phosphatidylethanolamine (1-16:0, 2-18:1) [endoplasmic reticulum membrane] => phosphatidylethanolamine (1-16:0, 2-18:1) [mitochondrial membrane] | several | - | - | -
phosphatidylethanolamine (1-16:0, 2-18:1) transport, mitochondrial membrane-ER membrane | phosphatidylethanolamine (1-16:0, 2-18:1) [mitochondrial membrane] => phosphatidylethanolamine (1-16:0, 2-18:1) [endoplasmic reticulum membrane] | several | - | - | -
phosphatidylethanolamine (1-16:0, 2-18:1) transport, vacuolar membrane-ER membrane (reversible) | phosphatidylethanolamine (1-16:0, 2-18:1) [endoplasmic reticulum membrane] => phosphatidylethanolamine (1-16:0, 2-18:1) [vacuolar membrane] | several | - | - | -
phosphatidylethanolamine (1-16:0, 2-18:1) transport, vacuolar membrane-ER membrane | phosphatidylethanolamine (1-16:0, 2-18:1) [vacuolar membrane] => phosphatidylethanolamine (1-16:0, 2-18:1) [endoplasmic reticulum membrane] | several | - | - | -
PE (1-16:0, 2-18:1) diacylglycerol (1-16:0, 2-18:1) acyltransferase, ER membrane (No1) | diglyceride (1-16:0, 2-18:1) [endoplasmic reticulum membrane] + phosphatidylethanolamine (1-16:0, 2-18:1) [endoplasmic reticulum membrane] + 0.080221 prot_P40345 [cytoplasm] => triglyceride (1-16:0, 2-18:1, 3-18:1) [endoplasmic reticulum membrane] + 1-acylglycerophosphoethanolamine (16:0) [endoplasmic reticulum membrane] | several | - | LRO1 [YNR008W] | -
PE (1-16:1, 2-18:1) diacylglycerol (1-16:0, 2-18:1) acyltransferase, ER membrane (reversible) (No1) | triglyceride (1-16:0, 2-18:1, 3-18:1) [endoplasmic reticulum membrane] + 1-acylglycerophosphoethanolamine (16:1) [endoplasmic reticulum membrane] + 0.080221 prot_P40345 [cytoplasm] => diglyceride (1-16:0, 2-18:1) [endoplasmic reticulum membrane] + phosphatidylethanolamine (1-16:1, 2-18:1) [endoplasmic reticulum membrane] | several | - | LRO1 [YNR008W] | -
PE (1-16:0, 2-16:1) diacylglycerol (1-16:0, 2-18:1) acyltransferase, ER membrane (No1) | diglyceride (1-16:0, 2-18:1) [endoplasmic reticulum membrane] + phosphatidylethanolamine (1-16:0, 2-16:1) [endoplasmic reticulum membrane] + 0.080221 prot_P40345 [cytoplasm] => triglyceride (1-16:0, 2-18:1, 3-16:1) [endoplasmic reticulum membrane] + 1-acylglycerophosphoethanolamine (16:0) [endoplasmic reticulum membrane] | several | - | LRO1 [YNR008W] | -
triglyceride (1-16:0, 2-18:1, 3-16:1) [endoplasmic reticulum membrane] SLIME rxn | triglyceride (1-16:0, 2-18:1, 3-16:1) [endoplasmic reticulum membrane] => 0.831358 triglyceride backbone [endoplasmic reticulum membrane] + 0.256429 C16:0 chain [cytoplasm] + 0.254413 C16:1 chain [cytoplasm] + 0.282467 C18:1 chain [cytoplasm] | several | - | - | -
TAG (1-16:0, 2-18:1, 3-16:1) transport, ER membrane-lipid particle | triglyceride (1-16:0, 2-18:1, 3-16:1) [endoplasmic reticulum membrane] => triglyceride (1-16:0, 2-18:1, 3-16:1) [lipid particle] | several | - | - | -
TAG (1-16:0, 2-18:1, 3-16:1) transport, ER membrane-lipid particle (reversible) | triglyceride (1-16:0, 2-18:1, 3-16:1) [lipid particle] => triglyceride (1-16:0, 2-18:1, 3-16:1) [endoplasmic reticulum membrane] | several | - | - | -
PE (1-16:0, 2-16:1) diacylglycerol (1-16:0, 2-18:1) acyltransferase, ER membrane (reversible) (No1) | triglyceride (1-16:0, 2-18:1, 3-16:1) [endoplasmic reticulum membrane] + 1-acylglycerophosphoethanolamine (16:0) [endoplasmic reticulum membrane] + 0.080221 prot_P40345 [cytoplasm] => diglyceride (1-16:0, 2-18:1) [endoplasmic reticulum membrane] + phosphatidylethanolamine (1-16:0, 2-16:1) [endoplasmic reticulum membrane] | several | - | LRO1 [YNR008W] | -
PE (1-16:1, 2-16:1) diacylglycerol (1-16:0, 2-18:1) acyltransferase, ER membrane (No1) | diglyceride (1-16:0, 2-18:1) [endoplasmic reticulum membrane] + phosphatidylethanolamine (1-16:1, 2-16:1) [endoplasmic reticulum membrane] + 0.080221 prot_P40345 [cytoplasm] => triglyceride (1-16:0, 2-18:1, 3-16:1) [endoplasmic reticulum membrane] + 1-acylglycerophosphoethanolamine (16:1) [endoplasmic reticulum membrane] | several | - | LRO1 [YNR008W] | -
PE (1-16:1, 2-16:1) diacylglycerol (1-16:0, 2-18:1) acyltransferase, ER membrane (reversible) (No1) | triglyceride (1-16:0, 2-18:1, 3-16:1) [endoplasmic reticulum membrane] + 1-acylglycerophosphoethanolamine (16:1) [endoplasmic reticulum membrane] + 0.080221 prot_P40345 [cytoplasm] => diglyceride (1-16:0, 2-18:1) [endoplasmic reticulum membrane] + phosphatidylethanolamine (1-16:1, 2-16:1) [endoplasmic reticulum membrane] | several | - | LRO1 [YNR008W] | -
PE (1-18:0, 2-16:1) diacylglycerol (1-16:0, 2-18:1) acyltransferase, ER membrane (No1) | diglyceride (1-16:0, 2-18:1) [endoplasmic reticulum membrane] + phosphatidylethanolamine (1-18:0, 2-16:1) [endoplasmic reticulum membrane] + 0.080221 prot_P40345 [cytoplasm] => triglyceride (1-16:0, 2-18:1, 3-16:1) [endoplasmic reticulum membrane] + 1-acylglycerophosphoethanolamine (18:0) [endoplasmic reticulum membrane] | several | - | LRO1 [YNR008W] | -
PE (1-18:0, 2-16:1) diacylglycerol (1-16:0, 2-18:1) acyltransferase, ER membrane (reversible) (No1) | triglyceride (1-16:0, 2-18:1, 3-16:1) [endoplasmic reticulum membrane] + 1-acylglycerophosphoethanolamine (18:0) [endoplasmic reticulum membrane] + 0.080221 prot_P40345 [cytoplasm] => diglyceride (1-16:0, 2-18:1) [endoplasmic reticulum membrane] + phosphatidylethanolamine (1-18:0, 2-16:1) [endoplasmic reticulum membrane] | several | - | LRO1 [YNR008W] | -
PE (1-18:1, 2-16:1) diacylglycerol (1-16:0, 2-18:1) acyltransferase, ER membrane (No1) | diglyceride (1-16:0, 2-18:1) [endoplasmic reticulum membrane] + phosphatidylethanolamine (1-18:1, 2-16:1) [endoplasmic reticulum membrane] + 0.080221 prot_P40345 [cytoplasm] => triglyceride (1-16:0, 2-18:1, 3-16:1) [endoplasmic reticulum membrane] + 1-acylglycerophosphoethanolamine (18:1) [endoplasmic reticulum membrane] | several | - | LRO1 [YNR008W] | -
PE (1-18:1, 2-16:1) diacylglycerol (1-16:0, 2-18:1) acyltransferase, ER membrane (reversible) (No1) | triglyceride (1-16:0, 2-18:1, 3-16:1) [endoplasmic reticulum membrane] + 1-acylglycerophosphoethanolamine (18:1) [endoplasmic reticulum membrane] + 0.080221 prot_P40345 [cytoplasm] => diglyceride (1-16:0, 2-18:1) [endoplasmic reticulum membrane] + phosphatidylethanolamine (1-18:1, 2-16:1) [endoplasmic reticulum membrane] | several | - | LRO1 [YNR008W] | -
PE (1-16:1, 2-18:1) diacylglycerol (1-16:0, 2-18:1) acyltransferase, ER membrane (No1) | diglyceride (1-16:0, 2-18:1) [endoplasmic reticulum membrane] + phosphatidylethanolamine (1-16:1, 2-18:1) [endoplasmic reticulum membrane] + 0.080221 prot_P40345 [cytoplasm] => triglyceride (1-16:0, 2-18:1, 3-18:1) [endoplasmic reticulum membrane] + 1-acylglycerophosphoethanolamine (16:1) [endoplasmic reticulum membrane] | several | - | LRO1 [YNR008W] | -
PE (1-18:0, 2-18:1) diacylglycerol (1-16:0, 2-18:1) acyltransferase, ER membrane (reversible) (No1) | triglyceride (1-16:0, 2-18:1, 3-18:1) [endoplasmic reticulum membrane] + 1-acylglycerophosphoethanolamine (18:0) [endoplasmic reticulum membrane] + 0.080221 prot_P40345 [cytoplasm] => diglyceride (1-16:0, 2-18:1) [endoplasmic reticulum membrane] + phosphatidylethanolamine (1-18:0, 2-18:1) [endoplasmic reticulum membrane] | several | - | LRO1 [YNR008W] | -
PE (1-18:0, 2-18:1) diacylglycerol (1-16:0, 2-18:1) acyltransferase, ER membrane (No1) | diglyceride (1-16:0, 2-18:1) [endoplasmic reticulum membrane] + phosphatidylethanolamine (1-18:0, 2-18:1) [endoplasmic reticulum membrane] + 0.080221 prot_P40345 [cytoplasm] => triglyceride (1-16:0, 2-18:1, 3-18:1) [endoplasmic reticulum membrane] + 1-acylglycerophosphoethanolamine (18:0) [endoplasmic reticulum membrane] | several | - | LRO1 [YNR008W] | -
PE (1-18:1, 2-18:1) diacylglycerol (1-16:0, 2-18:1) acyltransferase, ER membrane (reversible) (No1) | triglyceride (1-16:0, 2-18:1, 3-18:1) [endoplasmic reticulum membrane] + 1-acylglycerophosphoethanolamine (18:1) [endoplasmic reticulum membrane] + 0.080221 prot_P40345 [cytoplasm] => diglyceride (1-16:0, 2-18:1) [endoplasmic reticulum membrane] + phosphatidylethanolamine (1-18:1, 2-18:1) [endoplasmic reticulum membrane] | several | - | LRO1 [YNR008W] | -
PE (1-18:1, 2-18:1) diacylglycerol (1-16:0, 2-18:1) acyltransferase, ER membrane (No1) | diglyceride (1-16:0, 2-18:1) [endoplasmic reticulum membrane] + phosphatidylethanolamine (1-18:1, 2-18:1) [endoplasmic reticulum membrane] + 0.080221 prot_P40345 [cytoplasm] => triglyceride (1-16:0, 2-18:1, 3-18:1) [endoplasmic reticulum membrane] + 1-acylglycerophosphoethanolamine (18:1) [endoplasmic reticulum membrane] | several | - | LRO1 [YNR008W] | -
PC (1-16:0, 2-18:1) diacylglycerol (1-16:0, 2-18:1) acyltransferase, ER membrane (reversible) (No1) | triglyceride (1-16:0, 2-18:1, 3-18:1) [endoplasmic reticulum membrane] + 1-acylglycerophosphocholine (16:0) [endoplasmic reticulum membrane] + 0.080221 prot_P40345 [cytoplasm] => diglyceride (1-16:0, 2-18:1) [endoplasmic reticulum membrane] + phosphatidylcholine (1-16:0, 2-18:1) [endoplasmic reticulum membrane] | several | - | LRO1 [YNR008W] | -
PC (1-16:0, 2-16:1) diacylglycerol (1-16:0, 2-18:1) acyltransferase, ER membrane (No1) | diglyceride (1-16:0, 2-18:1) [endoplasmic reticulum membrane] + phosphatidylcholine (1-16:0, 2-16:1) [endoplasmic reticulum membrane] + 0.080221 prot_P40345 [cytoplasm] => triglyceride (1-16:0, 2-18:1, 3-16:1) [endoplasmic reticulum membrane] + 1-acylglycerophosphocholine (16:0) [endoplasmic reticulum membrane] | several | - | LRO1 [YNR008W] | -
PC (1-16:0, 2-16:1) diacylglycerol (1-16:0, 2-18:1) acyltransferase, ER membrane (reversible) (No1) | triglyceride (1-16:0, 2-18:1, 3-16:1) [endoplasmic reticulum membrane] + 1-acylglycerophosphocholine (16:0) [endoplasmic reticulum membrane] + 0.080221 prot_P40345 [cytoplasm] => diglyceride (1-16:0, 2-18:1) [endoplasmic reticulum membrane] + phosphatidylcholine (1-16:0, 2-16:1) [endoplasmic reticulum membrane] | several | - | LRO1 [YNR008W] | -
PC (1-16:1, 2-16:1) diacylglycerol (1-16:0, 2-18:1) acyltransferase, ER membrane (No1) | diglyceride (1-16:0, 2-18:1) [endoplasmic reticulum membrane] + phosphatidylcholine (1-16:1, 2-16:1) [endoplasmic reticulum membrane] + 0.080221 prot_P40345 [cytoplasm] => triglyceride (1-16:0, 2-18:1, 3-16:1) [endoplasmic reticulum membrane] + 1-acylglycerophosphocholine (16:1) [endoplasmic reticulum membrane] | several | - | LRO1 [YNR008W] | -
PC (1-16:1, 2-16:1) diacylglycerol (1-16:0, 2-18:1) acyltransferase, ER membrane (reversible) (No1) | triglyceride (1-16:0, 2-18:1, 3-16:1) [endoplasmic reticulum membrane] + 1-acylglycerophosphocholine (16:1) [endoplasmic reticulum membrane] + 0.080221 prot_P40345 [cytoplasm] => diglyceride (1-16:0, 2-18:1) [endoplasmic reticulum membrane] + phosphatidylcholine (1-16:1, 2-16:1) [endoplasmic reticulum membrane] | several | - | LRO1 [YNR008W] | -
PC (1-18:0, 2-16:1) diacylglycerol (1-16:0, 2-18:1) acyltransferase, ER membrane (No1) | diglyceride (1-16:0, 2-18:1) [endoplasmic reticulum membrane] + phosphatidylcholine (1-18:0, 2-16:1) [endoplasmic reticulum membrane] + 0.080221 prot_P40345 [cytoplasm] => triglyceride (1-16:0, 2-18:1, 3-16:1) [endoplasmic reticulum membrane] + 1-acylglycerophosphocholine (18:0) [endoplasmic reticulum membrane] | several | - | LRO1 [YNR008W] | -